One subsystem of Lactobacillus casei strain GCRL 163 (Tjmoutinho/Lactobacillus), a genome-scale metabolic model of Lacticaseibacillus casei: 7 reactions and 3 genes.
The model file names no subsystems; reactions are grouped by the subsystem or pathway that their identifiers have in BiGG, VMH, KEGG or MetaCyc, so a group may be only a fragment of its pathway.

1. rxn04723, EC 1.2.1.-
   H2O + NAD + 3-Methylsalicylaldehyde <=> NADH + 2 H+ + 3-Methylsalicylate  (cytosol)
   Genes: 1582__SBML_DOTXSBML_DOT__peg_._59

2. (2-naphthyl)methanol:NAD+ oxidoreductase, EC 1.1.1.1
   NAD + (2-Naphthyl)methanol <=> NADH + H+ + 2-Naphthaldehyde  (cytosol)
   Genes: 1582__SBML_DOTXSBML_DOT__peg_._1652 or 1582__SBML_DOTXSBML_DOT__peg_._2132

3. rxn04737, EC 1.2.1.-
   H2O + NAD + 2-Naphthaldehyde <=> NADH + 2 H+ + 2-Naphthoic acid  (cytosol)
   Genes: 1582__SBML_DOTXSBML_DOT__peg_._59

4. salicylaldehyde:NAD+ oxidoreductase, EC 1.2.1.-, 1.2.1.65
   H2O + NAD + Salicylaldehyde <=> NADH + 2 H+ + SALC  (cytosol)
   Genes: 1582__SBML_DOTXSBML_DOT__peg_._59

5. 1-hydroxymethylnaphthalene:NAD+ oxidoreductase, EC 1.1.1.1
   NAD + 1-Naphthalenemethanol <=> NADH + H+ + 1-Naphthaldehyde  (cytosol)
   Genes: 1582__SBML_DOTXSBML_DOT__peg_._1652 or 1582__SBML_DOTXSBML_DOT__peg_._2132

6. rxn04727, EC 1.2.1.-
   H2O + NAD + 1-Naphthaldehyde <=> NADH + 2 H+ + 1-Naphthoic acid  (cytosol)
   Genes: 1582__SBML_DOTXSBML_DOT__peg_._59

7. rxn04744, EC 1.2.1.-
   H2O + NAD + 4-Hydroxymethylsalicylaldehyde <=> NADH + 2 H+ + 4-Hydroxymethylsalicylate  (cytosol)
   Genes: 1582__SBML_DOTXSBML_DOT__peg_._59

Subsystem: Naphthalene degradation